Drug metabolism in Escherichia coli 99 1775 (part 1 of 2)
Subsystem of AGORA2 Escherichia coli 99 1775, a genome-scale metabolic model of Escherichia coli 99 1775, version 2.01. It holds 184 reactions and 5 genes.

- 1-hydroxy S-ibuprofen-glucuronide + H2O → 1-hydroxy S-ibuprofen + D-glucuronate + H+ in the cytosol. 1-hydroxy S-ibuprofen beta-glucuronidase, encoded by 1005438.3.1965_56.peg or 1005438.3.1966_56.peg.
- 1-OH-midazolam-glucuronide + H2O → 1-OH-midazolam + D-glucuronate in the cytosol. 1-OH-midazolam-glucuronide beta-glucuronidase, encoded by 1005438.3.1965_56.peg or 1005438.3.1966_56.peg.
- 2-hydroxy-atorvastatin-acyl-glucuronide + H2O → 2-hydroxy-atorvastatin-acid / ortho-hydroxy-atorvastatin acid + D-glucuronate + H+ in the cytosol. 2-hydroxy-atorvastatin-acyl-glucuronide beta-glucuronidase, encoded by 1005438.3.1965_56.peg or 1005438.3.1966_56.peg.
- 2-hydroxy-atorvastatin-lactone-glucuronide + H2O → 2-hydroxy-atorvastatin-lactone / ortho-hydroxy-atorvastatin lactone + D-glucuronate in the cytosol. 2-hydroxy-atorvastatin-lactone-glucuronide beta-glucuronidase, encoded by 1005438.3.1965_56.peg or 1005438.3.1966_56.peg.
- 2-hydroxy S-ibuprofen-glucuronide + H2O → 2-hydroxy-S-ibuprofen + D-glucuronate + H+ in the cytosol. 2-hydroxy-S-ibuprofen beta-glucuronidase, encoded by 1005438.3.1965_56.peg or 1005438.3.1966_56.peg.
- 2-Hydroxy Carbamazepine Glucuronide + H2O → 2-Hydroxycarbamazepine + D-glucuronate in the cytosol. 2-Hydroxy Carbamazepine Glucuronide beta-glucuronidase, encoded by 1005438.3.1965_56.peg or 1005438.3.1966_56.peg.
- 2-Hydroxymetronidazole Glucuronide + H2O → 2-Hydroxymetronidazole + D-glucuronate in the cytosol. 2-Hydroxymetronidazole Glucuronide beta-glucuronidase, encoded by 1005438.3.1965_56.peg or 1005438.3.1966_56.peg.
- 3-hydroxy S-ibuprofen-glucuronide + H2O → 3-hydroxy S-ibuprofen + D-glucuronate + H+ in the cytosol. 3-hydroxy S-ibuprofen beta-glucuronidase, encoded by 1005438.3.1965_56.peg or 1005438.3.1966_56.peg.
- 3-Hydroxy Carbamazepine Glucuronide + H2O → 3-Hydroxycarbamazepine + D-glucuronate in the cytosol. 3-Hydroxy Carbamazepine Glucuronide beta-glucuronidase, encoded by 1005438.3.1965_56.peg or 1005438.3.1966_56.peg.
- 3-Hydroxydesloratadine Glucuronide + H2O → 3-Hydroxydesloratadine + D-glucuronate in the cytosol. 3-Hydroxydesloratadine Glucuronide beta-glucuronidase, encoded by 1005438.3.1965_56.peg or 1005438.3.1966_56.peg.
- 3-Hydroxy N-Desethylamiodarone Glucuronide (3-Hydroxy_MDEA_Glc) (M15) + H2O → 3-Hydroxy N-Desethylamiodarone (3-Hydroxy_MDEA) (M8) + D-glucuronate in the cytosol. 3-Hydroxy N-Desethylamiodarone Glucuronide (3-Hydroxy_MDEA_Glc) (M15) beta-glucuronidase, encoded by 1005438.3.1965_56.peg or 1005438.3.1966_56.peg.
- 3-Hydroxymorphinan O-Glucuronide + H2O → 3-Hydroxymorphinan + D-glucuronate in the cytosol. 3-Hydroxymorphinan O-Glucuronide beta-glucuronidase, encoded by 1005438.3.1965_56.peg or 1005438.3.1966_56.peg.
- 4-Dehydroxytempol 1-O-Glucuronide + H2O → 4-Dehydroxytempol + D-glucuronate + H+ in the cytosol. 4-Dehydroxytempol 1-O-Glucuronide beta-glucuronidase, encoded by 1005438.3.1965_56.peg or 1005438.3.1966_56.peg.
- 4-OH-midazolam-glucuronide + H2O → 4-OH-midazolam + D-glucuronate in the cytosol. 4-OH-midazolam-glucuronide beta-glucuronidase, encoded by 1005438.3.1965_56.peg or 1005438.3.1966_56.peg.
- 4-Hydroxydiclofenac Glucuronide + H2O → 4-Hydroxydiclofenac + D-glucuronate + H+ in the cytosol. 4-Hydroxydiclofenac Glucuronide beta-glucuronidase, encoded by 1005438.3.1965_56.peg or 1005438.3.1966_56.peg.
- 4-Hydroxybenzyl Ketoprofen Glucuronide + H2O → 4-Hydroxybenzyl Ketoprofen + D-glucuronate + H+ in the cytosol. 4-Hydroxybenzyl Ketoprofen Glucuronide beta-glucuronidase, encoded by 1005438.3.1965_56.peg or 1005438.3.1966_56.peg.
- 4-Hydroxy Levamisole Glucuronide + H2O → 4-Hydroxy Levamisole (M1) + D-glucuronate in the cytosol. 4-Hydroxy Levamisole Glucuronide beta-glucuronidase, encoded by 1005438.3.1965_56.peg or 1005438.3.1966_56.peg.
- 4-Hydroxymethamphetamine Glucuronide + H2O → 4-Hydroxymethamphetamine + D-glucuronate + H+ in the cytosol. 4-Hydroxymethamphetamine Glucuronide beta-glucuronidase, encoded by 1005438.3.1965_56.peg or 1005438.3.1966_56.peg.
- 4-Hydroxypropranolol Glucuronide + H2O → 4-Hydroxypropanolol + D-glucuronate in the cytosol. 4-Hydroxypropranolol Glucuronide beta-glucuronidase, encoded by 1005438.3.1965_56.peg or 1005438.3.1966_56.peg.
- 4-Hydroxy Triazolam Glucuronide + H2O → 4-Hydroxytriazolam + D-glucuronate in the cytosol. 4-Hydroxy Triazolam Glucuronide beta-glucuronidase, encoded by 1005438.3.1965_56.peg or 1005438.3.1966_56.peg.
- 4-Hydroxyvoriconazole Glucuronide + H2O → 4-Hydroxyvoriconazole + D-glucuronate + H+ in the cytosol. 4-Hydroxyvoriconazole Glucuronide beta-glucuronidase, encoded by 1005438.3.1965_56.peg or 1005438.3.1966_56.peg.
- 5-hydroxy-fluvastatin-glucuronide + H2O → 5-hydroxy-fluvastatin + D-glucuronate in the cytosol. 5-hydroxy-fluvastatin-glucuronide beta-glucuronidase, encoded by 1005438.3.1965_56.peg or 1005438.3.1966_56.peg.
- 5-Hydroxy-Sulfapyridine-O-Glucuronide + H2O → 5-Hydroxy-Sulfapyridine + D-glucuronate + H+ in the cytosol. 5-Hydroxy-Sulfapyridine-O-Glucuronide beta-glucuronidase, encoded by 1005438.3.1965_56.peg or 1005438.3.1966_56.peg.
- 6-beta-OH-gliclazide-glucuronide + H2O → 6-beta-OH-gliclazide + D-glucuronate in the cytosol. 6-beta-OH-gliclazide-glucuronide beta-glucuronidase, encoded by 1005438.3.1965_56.peg or 1005438.3.1966_56.peg.
- 6-hydroxy-fluvastatin-glucuronide + H2O → 6-hydroxy-fluvastatin + D-glucuronate in the cytosol. 6-hydroxy-fluvastatin-glucuronide beta-glucuronidase, encoded by 1005438.3.1965_56.peg or 1005438.3.1966_56.peg.
- 7-beta-OH-gliclazide-glucuronide + H2O → 7-beta-OH-gliclazide + D-glucuronate in the cytosol. 7-beta-OH-gliclazide beta-glucuronidase, encoded by 1005438.3.1965_56.peg or 1005438.3.1966_56.peg.
- 7-hydroxy-Efavirenz Glucuronide + H2O → 7-hydroxy-Efavirenz + D-glucuronate + H+ in the cytosol. 7-hydroxy-Efavirenz Glucuronide beta-glucuronidase, encoded by 1005438.3.1965_56.peg or 1005438.3.1966_56.peg.
- 8,14-Dihydroxyefavirenz Glucuronide + H2O → 8,14-Dihydroxyefavirenz + D-glucuronate + H+ in the cytosol. 8 14-Dihydroxyefavirenz Glucuronide beta-glucuronidase, encoded by 1005438.3.1965_56.peg or 1005438.3.1966_56.peg.
- 8-hydroxy-Efavirenz Glucuronide + H2O → 8-hydroxy-Efavirenz + D-glucuronate + H+ in the cytosol. 8-hydroxy-Efavirenz Glucuronide beta-glucuronidase, encoded by 1005438.3.1965_56.peg or 1005438.3.1966_56.peg.
- 5-Aminosalicylic Acid (Mesalamine) + Acetyl-CoA → N-Acetyl-5-Aminosalicylic Acid + CoA in the cytosol. 5-aminosalicylic acid acetylation, encoded by 1005438.3.1818_48.peg or 1005438.3.1819_48.peg.
- Acetaminophen glucuronide + H2O → acetaminophen/ paracetamol + D-glucuronate in the cytosol. Acetaminophen glucuronide beta-glucuronidase, encoded by 1005438.3.1965_56.peg or 1005438.3.1966_56.peg.
- Acetaminophen Glucuronide + H2O → acetaminophen/ paracetamol + D-glucuronate in the cytosol. Acetaminophen Glucuronide beta-glucuronidase, encoded by 1005438.3.1965_56.peg or 1005438.3.1966_56.peg.
- Acetyl 4-Aminobenzoylglycine Glucuronide + H2O → Acetyl 4-Aminobenzoylglycine + D-glucuronate in the cytosol. Acetyl 4-Aminobenzoylglycine Glucuronide beta-glucuronidase, encoded by 1005438.3.1965_56.peg or 1005438.3.1966_56.peg.
- O2 [periplasm] + R788 (Fostamatinib) [periplasm] → CO2 [periplasm] + H+ [cytosol] + phosphate [cytosol] + R406 [periplasm]. Glycerone Phosphate Phosphohydrolase (Fostamatinib), periplasmatic, no gene assigned.
- 4-Hydroxyalprazolam Glucuronide + H2O → 4-Hydroxyalprazolam + D-glucuronate in the cytosol. 4-Hydroxyalprazolam Glucuronide beta-glucuronidase, encoded by 1005438.3.1965_56.peg or 1005438.3.1966_56.peg.
- Alpha-Hydroxyalprazolam Glucuronide + H2O → Alpha-Hydroxyalprazolam + D-glucuronate in the cytosol. Alpha-Hydroxyalprazolam Glucuronide beta-glucuronidase, encoded by 1005438.3.1965_56.peg or 1005438.3.1966_56.peg.
- Desmethylalfentanil Glucuronide (AM14 Glucuronide) + H2O → Desmethylalfentanil (AM14) + D-glucuronate + H+ in the cytosol. Desmethylalfentanil Glucuronide (AM14 Glucuronide) beta-glucuronidase, encoded by 1005438.3.1965_56.peg or 1005438.3.1966_56.peg.
- AM1c-glucuronide (cyclosporine) + H2O → AM1c (cyclosporine) + D-glucuronate in the cytosol. AM1c-glucuronide (cyclosporine) beta-glucuronidase, encoded by 1005438.3.1965_56.peg or 1005438.3.1966_56.peg.
- N-(4-Hydroxyphenyl)Propanamide Glucuronide (AM5 Glucuronide) + H2O → N-(4-Hydroxyphenyl)Propanamide (AM5) + D-glucuronate + H+ in the cytosol. N-(4-Hydroxyphenyl)Propanamide Glucuronide (AM5 Glucuronide) beta-glucuronidase, encoded by 1005438.3.1965_56.peg or 1005438.3.1966_56.peg.
- Desmethylnoralfentanil Glucuronide (AM6 Glucuronide) + H2O → Desmethylnoralfentanil (AM6) + D-glucuronate + H+ in the cytosol. Desmethylnoralfentanil Glucuronide (AM6 Glucuronide) beta-glucuronidase, encoded by 1005438.3.1965_56.peg or 1005438.3.1966_56.peg.
- Carboxylamiodarone Glucuronide (M19) + H2O → Carboxylamiodarone (M12) + D-glucuronate + H+ in the cytosol. Carboxylamiodarone Glucuronide (M19) beta-glucuronidase, encoded by 1005438.3.1965_56.peg or 1005438.3.1966_56.peg.
- Amiodarone Glucuronide (M16) + H2O → Amiodarone + D-glucuronate + H+ in the cytosol. Amiodarone Glucuronide (M16) beta-glucuronidase, encoded by 1005438.3.1965_56.peg or 1005438.3.1966_56.peg.
- Amantadine M6 Glucuronide + H2O → Oxidation Product Of M3 M6 + D-glucuronate in the cytosol. Amantadine M6 Glucuronide beta-glucuronidase, encoded by 1005438.3.1965_56.peg or 1005438.3.1966_56.peg.
- 4-Aminobenzoylglycine Glucuronide + H2O → 4-Aminobenzoylglycine + D-glucuronate in the cytosol. 4-Aminobenzoylglycine Glucuronide beta-glucuronidase, encoded by 1005438.3.1965_56.peg or 1005438.3.1966_56.peg.
- atorvastatin-acyl-glucuronide / G2 → atorvastatin-lactone + D-glucuronate in the cytosol. atorvastatin-acyl-glucuronide / G2 beta-glucuronidase, encoded by 1005438.3.1965_56.peg or 1005438.3.1966_56.peg.
- atorvastatin-ether-glucuronide -G1 + 2 H2O → atorvastatin-acid + 2 D-glucuronate in the cytosol. atorvastatin-ether-glucuronide -G1 beta-glucuronidase, encoded by 1005438.3.1965_56.peg or 1005438.3.1966_56.peg.
- atorvastatin-lactone-ether-glucuronide / G3 + H2O → atorvastatin-lactone + D-glucuronate in the cytosol. atorvastatin-lactone-ether-glucuronide / G3 beta-glucuronidase, encoded by 1005438.3.1965_56.peg or 1005438.3.1966_56.peg.
- Bis-(P-Hydroxy-Phenyl)-Pyridyl-2-Methane Glucuronide + H2O → (Bis-(P-Hydroxyphenyl)-Pyridyl-2-Methane + D-glucuronate + H+ in the cytosol. Bis-(P-Hydroxy-Phenyl)-Pyridyl-2-Methane Glucuronide beta-glucuronidase, encoded by 1005438.3.1965_56.peg or 1005438.3.1966_56.peg.
- BILR M10 + H2O → BILR 355 + D-glucuronate + H+ in the cytosol. BILR M10 beta-glucuronidase, encoded by 1005438.3.1965_56.peg or 1005438.3.1966_56.peg.
- BILR M12 + H2O → BILR M7 + D-glucuronate + H+ in the cytosol. BILR M12 beta-glucuronidase, encoded by 1005438.3.1965_56.peg or 1005438.3.1966_56.peg.
- BILR M15 + H2O → BILR M14 + D-glucuronate + H+ in the cytosol. BILR M15 beta-glucuronidase, encoded by 1005438.3.1965_56.peg or 1005438.3.1966_56.peg.
- BILR M16 + H2O → BILR 355 + D-glucuronate + H+ in the cytosol. BILR M16 beta-glucuronidase, encoded by 1005438.3.1965_56.peg or 1005438.3.1966_56.peg.
- Bosentan Glucuronide + H2O → Bosentan + D-glucuronate + H+ in the cytosol. Bosentan Glucuronide beta-glucuronidase, encoded by 1005438.3.1965_56.peg or 1005438.3.1966_56.peg.
- Benzoic Acid Glucuronide + H2O → benzoate + D-glucuronate + H+ in the cytosol. Benzoic Acid Glucuronide beta-glucuronidase, encoded by 1005438.3.1965_56.peg or 1005438.3.1966_56.peg.
- Chloramphenicol [periplasm] + H+ [cytosol] + NADPH [cytosol] ⇌ H2O [cytosol] + NADP+ [cytosol] + Nitrosochloramphenicol [periplasm]. Chloramphenicol Microbiota nitroreduction, periplasmatic, no gene assigned.
- S-carboxy ibuprofen glucuronide + H2O → S-carboxy ibuprofen + D-glucuronate + H+ in the cytosol. S-carboxy ibuprofen beta-glucuronidase, encoded by 1005438.3.1965_56.peg or 1005438.3.1966_56.peg.
- Carbamazepine Glucuronide + H2O → Carbamazepine + D-glucuronate in the cytosol. Carbamazepine Glucuronide beta-glucuronidase, encoded by 1005438.3.1965_56.peg or 1005438.3.1966_56.peg.
- 4 H+ [cytosol] + 0.5 O2 [cytosol] + Ubiquinol-8 [cytosol] → H2O [cytosol] + 4 H+ [periplasm] + Ubiquinone-8 [cytosol]. Cytochrome Cbb3 oxidase (Ubiquinol), periplasmatic, no gene assigned.
- CD6168 Glucuronide + H2O → CD6168 + D-glucuronate + 2 H+ in the cytosol. CD6168 Glucuronide beta-glucuronidase, encoded by 1005438.3.1965_56.peg or 1005438.3.1966_56.peg.
- Chloramphenicol 3-Glucuronide + H2O → Chloramphenicol + D-glucuronate in the cytosol. Chloramphenicol 3-Glucuronide beta-glucuronidase, encoded by 1005438.3.1965_56.peg or 1005438.3.1966_56.peg.
- Carboxycelecoxib Glucuronide + H2O → Carboxycelecoxib + D-glucuronate + H+ in the cytosol. Carboxycelecoxib Glucuronide beta-glucuronidase, encoded by 1005438.3.1965_56.peg or 1005438.3.1966_56.peg.
- Celecoxib Glucuronide + H2O → Celecoxib + D-glucuronate in the cytosol. Celecoxib Glucuronide beta-glucuronidase, encoded by 1005438.3.1965_56.peg or 1005438.3.1966_56.peg.
- Clopidogrel Acyl-Beta-D-Glucuronide + H2O → Clopidogrel Carboxylic Acid + D-glucuronate in the cytosol. Clopidogrel Acyl-Beta-D-Glucuronide beta-glucuronidase, encoded by 1005438.3.1965_56.peg or 1005438.3.1966_56.peg.
- cerivastatin-M1-glucuronide + H2O → cerivastatin-M1 + D-glucuronate in the cytosol. cerivastatin-M1-glucuronide beta-glucuronidase, encoded by 1005438.3.1965_56.peg or 1005438.3.1966_56.peg.
- cerivastatin-M23-glucuronide + H2O → cerivastatin-M23 + D-glucuronate in the cytosol. cerivastatin-M23-glucuronide beta-glucuronidase, encoded by 1005438.3.1965_56.peg or 1005438.3.1966_56.peg.
- Clonazepam [periplasm] + 3 H+ [cytosol] + 3 NADPH [cytosol] ⇌ 7-Aminoclonazepam [periplasm] + 2 H2O [cytosol] + 3 NADP+ [cytosol]. Clonazepam Microbiota nitroreduction, periplasmatic, no gene assigned.
- Deaminated Amiodarone Glucuronide (M14) + H2O → Deaminated Amiodarone (M5) + D-glucuronate in the cytosol. Deaminated Amiodarone Glucuronide (M14) beta-glucuronidase, encoded by 1005438.3.1965_56.peg or 1005438.3.1966_56.peg.
- Diclofenac Acyl Glucuronide + H2O → Diclofenac + D-glucuronate + H+ in the cytosol. Diclofenac Acyl Glucuronide beta-glucuronidase, encoded by 1005438.3.1965_56.peg or 1005438.3.1966_56.peg.
- Di-N-Desethylamiodarone Glucuronide Conjugate (DDEA_Glc) + H2O → Di-N-Desethylamiodarone (DDEA) + D-glucuronate in the cytosol. Di-N-Desethylamiodarone Glucuronide Conjugate (DDEA_Glc) beta-glucuronidase, encoded by 1005438.3.1965_56.peg or 1005438.3.1966_56.peg.
- Desmethylastemozole Glucuronide + H2O → Desmethylastemizole + D-glucuronate in the cytosol. Desmethylastemozole Glucuronide beta-glucuronidase, encoded by 1005438.3.1965_56.peg or 1005438.3.1966_56.peg.
- Digoxin 16-Glucuronide + H2O → Digoxin + D-glucuronate + H+ in the cytosol. Digoxin 16-Glucuronide beta-glucuronidase, encoded by 1005438.3.1965_56.peg or 1005438.3.1966_56.peg.
- Deleobuvir Glucuronide + H2O → Deleobuvir + D-glucuronate + 2 H+ in the cytosol. Deleobuvir Glucuronide beta-glucuronidase, encoded by 1005438.3.1965_56.peg or 1005438.3.1966_56.peg.
- Donepezil Metabolite M11 + H2O → 6-O-Desmethyldonepezil + D-glucuronate in the cytosol. Donepezil Metabolite M11 beta-glucuronidase, encoded by 1005438.3.1965_56.peg or 1005438.3.1966_56.peg.
- Donepezil Metabolite M12 + H2O → 5-O-Desmethyl Donepezil + D-glucuronate in the cytosol. Donepezil Metabolite M12 beta-glucuronidase, encoded by 1005438.3.1965_56.peg or 1005438.3.1966_56.peg.
- Donepezil Metabolite M13 + H2O → Donepezil Metabolite M9 + D-glucuronate in the cytosol. Donepezil Metabolite M13 beta-glucuronidase, encoded by 1005438.3.1965_56.peg or 1005438.3.1966_56.peg.
- Donepezil Metabolite M14 + H2O → Donepezil Metabolite M9 + D-glucuronate in the cytosol. Donepezil Metabolite M14 beta-glucuronidase, encoded by 1005438.3.1965_56.peg or 1005438.3.1966_56.peg.
- Etravarine Dihydroxylated Glucuronide + H2O → Etravarine Dihydroxylated (M4, M5, M6) + D-glucuronate + H+ in the cytosol. Etravarine Dihydroxylated Glucuronide beta-glucuronidase, encoded by 1005438.3.1965_56.peg or 1005438.3.1966_56.peg.
- Dihydroxyvoriconazole Glucuronide + H2O → Dihydroxyvoriconazole + D-glucuronate + H+ in the cytosol. Dihydroxyvoriconazole Glucuronide beta-glucuronidase, encoded by 1005438.3.1965_56.peg or 1005438.3.1966_56.peg.
- Dextrorphan O-Glucuronide + H2O → Dextrorphan + D-glucuronate + H+ in the cytosol. Dextrorphan O-Glucuronide beta-glucuronidase, encoded by 1005438.3.1965_56.peg or 1005438.3.1966_56.peg.
- Efavirenz Glucuronide + H2O → Efavirenz + D-glucuronate + H+ in the cytosol. Efavirenz Glucuronide beta-glucuronidase, encoded by 1005438.3.1965_56.peg or 1005438.3.1966_56.peg.
- Eltrombopag Glucuronide (M2) + H2O → Eltrombopag + D-glucuronate + H+ in the cytosol. Eltrombopag Glucuronide (M2) beta-glucuronidase, encoded by 1005438.3.1965_56.peg or 1005438.3.1966_56.peg.
- Eltrombopag M4 (Glucuronide Conjugate) + H2O → D-glucuronate + H+ + Sb_Y (Intermediate Of M4) in the cytosol. Eltrombopag M4 (Glucuronide Conjugate) beta-glucuronidase, encoded by 1005438.3.1965_56.peg or 1005438.3.1966_56.peg.
- 17beta-estradiol 3-glucosiduronic acid + H2O → Estradiol c + D-glucuronate + H+ in the cytosol. Estradiol-17-glucuronide beta-glucuronidase, encoded by 1005438.3.1965_56.peg or 1005438.3.1966_56.peg.
- 16-Glucuronide-estriol + H2O → Estriol c + D-glucuronate + H+ in the cytosol. Estriol-16-glucuronide beta-glucuronidase, encoded by 1005438.3.1965_56.peg or 1005438.3.1966_56.peg.
- estrone 3-glucosiduronic acid + H2O → Estrone cytosol + D-glucuronate + H+ in the cytosol. Estrone-3-glucuronide beta-glucuronidase, encoded by 1005438.3.1965_56.peg or 1005438.3.1966_56.peg.
- Ezetimibe Glucuronide + H2O → Ezetimibe + D-glucuronate in the cytosol. Ezetimibe Glucuronide beta-glucuronidase, encoded by 1005438.3.1965_56.peg or 1005438.3.1966_56.peg.
- 5-Fluorocytosine + H2O + H+ → 5-Fluorouracil + Ammonium in the cytosol. Cytosine Deaminase (5-Fluorocytosine), encoded by 1005438.3.420.peg.
- 5-Fluorocytosine + H2O + H+ → 5-Fluorouracil + Ammonium in the periplasm. Cytosine Deaminase (5-Fluorocytosine), periplasmatic, no gene assigned.
- fluvstatin-glucuronide + H2O → fluvastatin + D-glucuronate in the cytosol. fluvstatin-glucuronide beta-glucuronidase, encoded by 1005438.3.1965_56.peg or 1005438.3.1966_56.peg.
- des-isopropyl-dihydro-fluvastatin-tetranor-glucuronide + H2O → des-isopropyl-dihydro-fluvastatin-tetranor + D-glucuronate in the cytosol. des-isopropyl-dihydro-fluvastatin-tetranor-glucuronide beta-glucuronidase, encoded by 1005438.3.1965_56.peg or 1005438.3.1966_56.peg.
- Galantamine Glucuronide + H2O → D-glucuronate + Galantamine in the cytosol. Galantamine Glucuronide beta-glucuronidase, encoded by 1005438.3.1965_56.peg or 1005438.3.1966_56.peg.
- Gemfibrozil 1-O-Beta-Glucuronide + H2O → D-glucuronate + Gemfibrozil + H+ in the cytosol. Gemfibrozil 1-O-Beta-Glucuronide beta-glucuronidase, encoded by 1005438.3.1965_56.peg or 1005438.3.1966_56.peg.
- M3 Glucuronide + H2O → D-glucuronate + Gemfibrozil M3 (Benzoic Acid Metabolite) + H+ in the cytosol. M3 Glucuronide beta-glucuronidase, encoded by 1005438.3.1965_56.peg or 1005438.3.1966_56.peg.